One subsystem of bin_219 (David-Lee86/min-com-choc), a genome-scale metabolic model of an organism or community that the file does not name: 4 reactions and 7 genes.

1. D-Mannose 6-phosphate 1,6-phosphomutase
   D-mannopyranose 6-phosphate → α-D-mannose 1-phosphate  (cytosol)
   Genes: (bin_219_contig27_1486_2370_-) or (bin_219_contig27_80_1486_-)

2. GTP:alpha-D-mannose-1-phosphate guanylyltransferase
   H+ + α-D-mannose 1-phosphate + GTP → GDP-α-D-mannose + diphosphate  (cytosol)
   Genes: (bin_219_contig24_1259_1762_+) or (bin_219_contig5_2261_3313_-) or (bin_219_contig5_1890_2237_-) or (bin_219_contig24_2012_2680_+)

3. D-mannose-6-phosphate aldose-ketose-isomerase
   D-mannopyranose 6-phosphate ⇌ β-D-fructofuranose 6-phosphate  (cytosol)
   Genes: (bin_219_contig24_1259_1762_+) or (bin_219_contig5_2261_3313_-) or (bin_219_contig5_1890_2237_-) or (bin_219_contig24_2012_2680_+)

4. beta-D-Glucose 6-phosphate ketol-isomerase
   α-D-glucose 6-phosphate ⇌ β-D-fructofuranose 6-phosphate  (cytosol)
   Genes: bin_219_contig42_56894_59767_-

Genes: bin_219_contig27_1486_2370_-, bin_219_contig27_80_1486_-, bin_219_contig24_1259_1762_+, bin_219_contig5_2261_3313_-, bin_219_contig5_1890_2237_-, bin_219_contig24_2012_2680_+, bin_219_contig42_56894_59767_-

Subsystem: GDP-mannose biosynthesis